Biosynthesis of secondary metabolites - Candidatus Karelsulcia muelleri CARI
KEGG pathway sum01110
Organism: Candidatus Karelsulcia muelleri CARI (Prokaryotes > Bacteria > Bacteroidota > Karelsulcia)
Derived from the reference map by orthology, which does not show that the pathway is active here.
Class: Pathway map

## Threonine biosynthesis, aspartate => homoserine => threonine (module M00018, complete in this genome)
1) L-Aspartate <=> 4-Phospho-L-aspartate. ATP + L-Aspartate <=> ADP + 4-Phospho-L-aspartate (R00480, EC 2.7.2.4). Catalysed by aspartate kinase: lysC (SMCARI_045); bifunctional aspartokinase / homoserine dehydrogenase 1: thrA (SMCARI_156).
2) 4-Phospho-L-aspartate <=> L-Aspartate 4-semialdehyde. L-Aspartate 4-semialdehyde + Orthophosphate + NADP+ <=> 4-Phospho-L-aspartate + NADPH + H+ (R02291, EC 1.2.1.11). Catalysed by aspartate-semialdehyde dehydrogenase: asd (SMCARI_218).
3) L-Aspartate 4-semialdehyde <=> L-Homoserine. L-Homoserine + NAD+ <=> L-Aspartate 4-semialdehyde + NADH + H+ (R01773, EC 1.1.1.3). Catalysed by bifunctional aspartokinase / homoserine dehydrogenase 1: thrA. Alternatively: L-Homoserine + NADP+ <=> L-Aspartate 4-semialdehyde + NADPH + H+ (R01775, EC 1.1.1.3). Catalysed by bifunctional aspartokinase / homoserine dehydrogenase 1: thrA.
4) L-Homoserine <=> O-Phospho-L-homoserine. ATP + L-Homoserine <=> ADP + O-Phospho-L-homoserine (R01771, EC 2.7.1.39). Catalysed by homoserine kinase: thrB (SMCARI_155).
5) O-Phospho-L-homoserine <=> L-Threonine. O-Phospho-L-homoserine + H2O <=> L-Threonine + Orthophosphate (R01466, EC 4.2.3.1). Catalysed by threonine synthase: thrC (SMCARI_154).

## Leucine biosynthesis, 2-oxoisovalerate => 2-oxoisocaproate (module M00432, complete in this genome)
1) 3-Methyl-2-oxobutanoic acid + Acetyl-CoA <=> alpha-Isopropylmalate. alpha-Isopropylmalate + CoA <=> Acetyl-CoA + 3-Methyl-2-oxobutanoic acid + H2O (R01213, EC 2.3.3.13). Catalysed by 2-isopropylmalate synthase: leuA (SMCARI_051).
2) alpha-Isopropylmalate <=> (2R,3S)-3-Isopropylmalate. alpha-Isopropylmalate <=> 2-Isopropylmaleate + H2O (R03968, EC 4.2.1.33). Catalysed by 3-isopropylmalate/(R)-2-methylmalate dehydratase large subunit: leuC (SMCARI_050); 3-isopropylmalate/(R)-2-methylmalate dehydratase small subunit: leuD (SMCARI_049). Then: (2R,3S)-3-Isopropylmalate <=> 2-Isopropylmaleate + H2O (R04001, EC 4.2.1.33). Catalysed by 3-isopropylmalate/(R)-2-methylmalate dehydratase large subunit: leuC; 3-isopropylmalate/(R)-2-methylmalate dehydratase small subunit: leuD.
3) (2R,3S)-3-Isopropylmalate => 4-Methyl-2-oxopentanoate. (2R,3S)-3-Isopropylmalate + NAD+ <=> (2S)-2-Isopropyl-3-oxosuccinate + NADH + H+ (R04426, EC 1.1.1.85). Catalysed by 3-isopropylmalate dehydrogenase: leuB (SMCARI_048). Then: 4-Methyl-2-oxopentanoate + CO2 <=> (2S)-2-Isopropyl-3-oxosuccinate (R01652). Non-enzymatic.

## Valine/isoleucine biosynthesis, pyruvate => valine / 2-oxobutanoate => isoleucine (module M00019, partly present)
1) Pyruvate <=> (S)-2-Acetolactate. (S)-2-Acetolactate + CO2 <=> 2 Pyruvate (R00226, EC 2.2.1.6). Catalysed by acetolactate synthase I/II/III large subunit: ilvB (SMCARI_287).
2) (S)-2-Acetolactate <=> 3-Hydroxy-3-methyl-2-oxobutanoic acid (R05071, EC 1.1.1.86). Catalysed by ketol-acid reductoisomerase: ilvC (SMCARI_285).
3) 3-Hydroxy-3-methyl-2-oxobutanoic acid <=> (R)-2,3-Dihydroxy-3-methylbutanoate. (R)-2,3-Dihydroxy-3-methylbutanoate + NADP+ <=> 3-Hydroxy-3-methyl-2-oxobutanoic acid + NADPH + H+ (R04440, EC 1.1.1.86). Catalysed by ketol-acid reductoisomerase: ilvC.
Alternative to steps 2-3: (S)-2-Acetolactate => (R)-2,3-Dihydroxy-3-methylbutanoate. (R)-2,3-Dihydroxy-3-methylbutanoate + NADP+ <=> (S)-2-Acetolactate + NADPH + H+ (R04439, EC 1.1.1.86). Catalysed by ketol-acid reductoisomerase: ilvC.
4) (R)-2,3-Dihydroxy-3-methylbutanoate <=> 3-Methyl-2-oxobutanoic acid. (R)-2,3-Dihydroxy-3-methylbutanoate <=> 3-Methyl-2-oxobutanoic acid + H2O (R04441, EC 4.2.1.9). Catalysed by dihydroxy-acid dehydratase: ilvD (SMCARI_288).
5) 3-Methyl-2-oxobutanoic acid <=> L-Valine. L-Valine + 2-Oxoglutarate <=> 3-Methyl-2-oxobutanoic acid + L-Glutamate (R01214, EC 2.6.1.42). Catalysed by branched-chain amino acid aminotransferase: ilvE (SMCARI_114).
6) New starting compound: 2-Oxobutanoate <=> (S)-2-Aceto-2-hydroxybutanoate. Pyruvate + 2-Oxobutanoate <=> (S)-2-Aceto-2-hydroxybutanoate + CO2 (R08648, EC 2.2.1.6). Catalysed by acetolactate synthase I/II/III large subunit: ilvB.
7) (S)-2-Aceto-2-hydroxybutanoate <=> (R)-3-Hydroxy-3-methyl-2-oxopentanoate (R05069, EC 1.1.1.86). Catalysed by ketol-acid reductoisomerase: ilvC.
8) (R)-3-Hydroxy-3-methyl-2-oxopentanoate <=> (R)-2,3-Dihydroxy-3-methylpentanoate. (R)-2,3-Dihydroxy-3-methylpentanoate + NADP+ <=> (R)-3-Hydroxy-3-methyl-2-oxopentanoate + NADPH + H+ (R05068, EC 1.1.1.86). Catalysed by ketol-acid reductoisomerase: ilvC.
9) (R)-2,3-Dihydroxy-3-methylpentanoate <=> (S)-3-Methyl-2-oxopentanoic acid. (R)-2,3-Dihydroxy-3-methylpentanoate <=> (S)-3-Methyl-2-oxopentanoic acid + H2O (R05070, EC 4.2.1.9). Catalysed by dihydroxy-acid dehydratase: ilvD.
10) (S)-3-Methyl-2-oxopentanoic acid <=> L-Isoleucine. L-Isoleucine + 2-Oxoglutarate <=> (S)-3-Methyl-2-oxopentanoic acid + L-Glutamate (R02199, EC 2.6.1.42). Catalysed by branched-chain amino acid aminotransferase: ilvE.

## Lysine biosynthesis, DAP aminotransferase pathway, aspartate => lysine (module M00527, partly present)
1) L-Aspartate <=> 4-Phospho-L-aspartate. Reaction R00480 (lysC, thrA), as in step 1 of module M00018.
2) 4-Phospho-L-aspartate <=> L-Aspartate 4-semialdehyde. Reaction R02291 (asd), as in step 2 of module M00018.
3) L-Aspartate 4-semialdehyde <=> (2S,4S)-4-Hydroxy-2,3,4,5-tetrahydrodipicolinate. L-Aspartate 4-semialdehyde + Pyruvate <=> (2S,4S)-4-Hydroxy-2,3,4,5-tetrahydrodipicolinate + H2O (R10147, EC 4.3.3.7). Catalysed by 4-hydroxy-tetrahydrodipicolinate synthase: dapA (SMCARI_190).
4) (2S,4S)-4-Hydroxy-2,3,4,5-tetrahydrodipicolinate <=> 2,3,4,5-Tetrahydrodipicolinate. 2,3,4,5-Tetrahydrodipicolinate + NAD+ + H2O <=> (2S,4S)-4-Hydroxy-2,3,4,5-tetrahydrodipicolinate + NADH + H+ (R04198, EC 1.17.1.8). Catalysed by 4-hydroxy-tetrahydrodipicolinate reductase: dapB (SMCARI_193). Alternatively: 2,3,4,5-Tetrahydrodipicolinate + NADP+ + H2O <=> (2S,4S)-4-Hydroxy-2,3,4,5-tetrahydrodipicolinate + NADPH + H+ (R04199, EC 1.17.1.8). Catalysed by 4-hydroxy-tetrahydrodipicolinate reductase: dapB.
5) 2,3,4,5-Tetrahydrodipicolinate <=> LL-2,6-Diaminoheptanedioate. Reaction R07613. No gene is listed for this step.
6) LL-2,6-Diaminoheptanedioate <=> meso-2,6-Diaminoheptanedioate (R02735, EC 5.1.1.7). Catalysed by diaminopimelate epimerase: dapF (SMCARI_267).
7) meso-2,6-Diaminoheptanedioate <=> L-Lysine. meso-2,6-Diaminoheptanedioate <=> L-Lysine + CO2 (R00451, EC 4.1.1.20). Catalysed by diaminopimelate decarboxylase: lysA (SMCARI_144).

## Shikimate pathway, phosphoenolpyruvate + erythrose-4P => chorismate (module M00022, partly present)
1) Phosphoenolpyruvate + D-Erythrose 4-phosphate <=> 2-Dehydro-3-deoxy-D-arabino-heptonate 7-phosphate. Reaction R01826. No gene is listed for this step.
2) 2-Dehydro-3-deoxy-D-arabino-heptonate 7-phosphate <=> 3-Dehydroquinate. 2-Dehydro-3-deoxy-D-arabino-heptonate 7-phosphate <=> 3-Dehydroquinate + Orthophosphate (R03083, EC 4.2.3.4). Catalysed by 3-dehydroquinate synthase: aroB (SMCARI_007).
3) 3-Dehydroquinate <=> 3-Dehydroshikimate. 3-Dehydroquinate <=> 3-Dehydroshikimate + H2O (R03084, EC 4.2.1.10). Catalysed by 3-dehydroquinate dehydratase II: aroD (SMCARI_014).
4) 3-Dehydroshikimate <=> Shikimate. Reaction R02413. No gene is listed for this step.
5) Shikimate <=> Shikimate 3-phosphate. ATP + Shikimate <=> ADP + Shikimate 3-phosphate (R02412, EC 2.7.1.71). Catalysed by shikimate kinase: aroK (SMCARI_139).
6) Shikimate 3-phosphate <=> 5-O-(1-Carboxyvinyl)-3-phosphoshikimate. Phosphoenolpyruvate + Shikimate 3-phosphate <=> Orthophosphate + 5-O-(1-Carboxyvinyl)-3-phosphoshikimate (R03460, EC 2.5.1.19). Catalysed by 3-phosphoshikimate 1-carboxyvinyltransferase: aroA (SMCARI_221).
7) 5-O-(1-Carboxyvinyl)-3-phosphoshikimate <=> Chorismate. 5-O-(1-Carboxyvinyl)-3-phosphoshikimate <=> Chorismate + Orthophosphate (R01714, EC 4.2.3.5). Catalysed by chorismate synthase: aroC (SMCARI_146).

## Phenylalanine biosynthesis, chorismate => phenylpyruvate => phenylalanine (module M00024, partly present)
1) Chorismate <=> Prephenate (R01715, EC 5.4.99.5). Catalysed by chorismate mutase: aroG (SMCARI_216).
2) Prephenate <=> Phenylpyruvate. Prephenate <=> Phenylpyruvate + H2O + CO2 (R01373, EC 4.2.1.51). Catalysed by prephenate dehydratase: pheA (SMCARI_217).
3) Phenylpyruvate <=> L-Phenylalanine. L-Phenylalanine + 2-Oxoglutarate <=> Phenylpyruvate + L-Glutamate (R00694, EC 2.6.1.1). Catalysed by aspartate aminotransferase: aspC (SMCARI_227).

## Ornithine-ammonia cycle (module M00978, partly present)
1) Ammonia <=> L-Glutamine. Reaction R00253. No gene is listed for this step.
2) L-Glutamine <=> Carbamoyl phosphate. 2 ATP + L-Glutamine + HCO3- + H2O <=> 2 ADP + Orthophosphate + L-Glutamate + Carbamoyl phosphate (R00575, EC 6.3.5.5). Catalysed by carbamoyl-phosphate synthase large subunit: carB (SMCARI_133); carbamoyl-phosphate synthase small subunit: carA (SMCARI_132).
3) Carbamoyl phosphate <=> L-Citrulline. Reaction R01398. No gene is listed for this step.
4) L-Citrulline <=> N-(L-Arginino)succinate. ATP + L-Citrulline + L-Aspartate <=> AMP + Diphosphate + N-(L-Arginino)succinate (R01954, EC 6.3.4.5). Catalysed by argininosuccinate synthase: SMCARI_129.
5) N-(L-Arginino)succinate <=> L-Arginine. N-(L-Arginino)succinate <=> Fumarate + L-Arginine (R01086, EC 4.3.2.1). Catalysed by argininosuccinate lyase: argH (SMCARI_272).
6) L-Arginine <=> CO2 + Ammonia. Reaction R13308. No gene is listed for this step.

## Further reactions
L-Glutamate <=> L-Glutamyl-tRNA(Glu). tRNA(Glu) + L-Glutamate + ATP <=> L-Glutamyl-tRNA(Glu) + Diphosphate + AMP (R05578, EC 6.1.1.17). Catalysed by glutamyl-tRNA synthetase: gltX (SMCARI_037).
Glycine <=> Ammonia. Glycine + Tetrahydrofolate + NAD+ <=> 5,10-Methylenetetrahydrofolate + Ammonia + CO2 + NADH + H+ (R01221, EC 1.4.1.27). Catalysed by dihydrolipoyl dehydrogenase: lpdA (SMCARI_120), lpdA (SMCARI_198).
1,4-Dihydroxy-2-naphthoate + all-trans-Polyprenyl diphosphate <=> Demethylmenaquinol. all-trans-Polyprenyl diphosphate + 1,4-Dihydroxy-2-naphthoate <=> Demethylmenaquinol + Diphosphate + CO2 (R10757, EC 2.5.1.74). Catalysed by 1,4-dihydroxy-2-naphthoate polyprenyltransferase: menA (SMCARI_153).
Demethylmenaquinol <=> Menaquinol. Demethylmenaquinol + S-Adenosyl-L-methionine <=> Menaquinol + S-Adenosyl-L-homocysteine (R09736, EC 2.1.1.163). Catalysed by demethylmenaquinone methyltransferase / 2-methoxy-6-polyprenyl-1,4-benzoquinol methylase: ubiE (SMCARI_235).
2-Methoxy-6-all-trans-polyprenyl-1,4-benzoquinol <=> 5-Methoxy-2-methyl-3-(all-trans-polyprenyl)benzene-1,4-diol. S-Adenosyl-L-methionine + 2-Methoxy-6-all-trans-polyprenyl-1,4-benzoquinol <=> S-Adenosyl-L-homocysteine + 5-Methoxy-2-methyl-3-(all-trans-polyprenyl)benzene-1,4-diol (R09737, EC 2.1.1.201). Catalysed by demethylmenaquinone methyltransferase / 2-methoxy-6-polyprenyl-1,4-benzoquinol methylase: ubiE.
Anthraniloyl-CoA <=> 2-Methylquinolin-4-ol. Anthraniloyl-CoA + 2 Malonyl-CoA <=> 2-Methylquinolin-4-ol + 3 CO2 + 3 CoA (R12049, EC 2.3.1.-). Catalysed by acyl carrier protein: acpP (SMCARI_016).
L-Arogenate <=> L-Phenylalanine. L-Arogenate <=> L-Phenylalanine + H2O + CO2 (R00691, EC 4.2.1.51). Catalysed by prephenate dehydratase: pheA.
trans,trans-Farnesyl diphosphate <=> all-trans-Octaprenyl diphosphate. trans,trans-Farnesyl diphosphate + 5 Isopentenyl diphosphate <=> all-trans-Octaprenyl diphosphate + 5 Diphosphate (R09248, EC 2.5.1.90). Catalysed by octaprenyl-diphosphate synthase: ispB (SMCARI_088).
L-Aspartate <=> Oxaloacetate. L-Aspartate + 2-Oxoglutarate <=> Oxaloacetate + L-Glutamate (R00355, EC 2.6.1.1). Catalysed by aspartate aminotransferase: aspC.
Pyruvate <=> Acetyl-CoA. Pyruvate + CoA + NAD+ <=> Acetyl-CoA + CO2 + NADH + H+ (R00209, EC 1.2.1.104). Catalysed by pyruvate dehydrogenase E1 component subunit alpha: acoA (SMCARI_275); pyruvate dehydrogenase E1 component subunit beta: pdhB (SMCARI_229); dihydrolipoyl dehydrogenase: lpdA; pyruvate dehydrogenase E2 component (dihydrolipoyllysine-residue acetyltransferase): pdhC (SMCARI_276).
Pyruvate <=> Acetyl-CoA. 2 Reduced ferredoxin + Acetyl-CoA + CO2 + 2 H+ <=> 2 Oxidized ferredoxin + Pyruvate + CoA (R01196, EC 1.2.7.11). Catalysed by 2-oxoglutarate/2-oxoacid ferredoxin oxidoreductase subunit alpha: korA (SMCARI_173); 2-oxoglutarate/2-oxoacid ferredoxin oxidoreductase subunit beta: korB (SMCARI_059).
L-Tyrosine <=> 3-(4-Hydroxyphenyl)pyruvate. L-Tyrosine + 2-Oxoglutarate <=> 3-(4-Hydroxyphenyl)pyruvate + L-Glutamate (R00734, EC 2.6.1.1). Catalysed by aspartate aminotransferase: aspC.
2-Oxoglutarate <=> Succinyl-CoA. 2 Reduced ferredoxin + Succinyl-CoA + CO2 + 2 H+ <=> 2 Oxidized ferredoxin + 2-Oxoglutarate + CoA (R01197, EC 1.2.7.11, 1.2.7.3). Catalysed by 2-oxoglutarate/2-oxoacid ferredoxin oxidoreductase subunit alpha: korA; 2-oxoglutarate/2-oxoacid ferredoxin oxidoreductase subunit beta: korB.
2-Oxoglutarate <=> Succinyl-CoA. 2-Oxoglutarate + CoA + NAD+ <=> Succinyl-CoA + CO2 + NADH + H+ (R08549, EC 1.2.1.105). Catalysed by 2-oxoglutarate dehydrogenase E1 component: sucA (SMCARI_203); dihydrolipoyl dehydrogenase: lpdA; 2-oxoglutarate dehydrogenase E2 component (dihydrolipoamide succinyltransferase): sucB (SMCARI_204).
N-Acetyl-L-glutamate <=> N-Acetyl-L-glutamate 5-phosphate. ATP + N-Acetyl-L-glutamate <=> ADP + N-Acetyl-L-glutamate 5-phosphate (R02649, EC 2.7.2.8). Catalysed by acetylglutamate kinase: argB (SMCARI_135).
L-Serine <=> Pyruvate. L-Serine <=> Pyruvate + Ammonia (R00220, EC 4.3.1.19). Catalysed by threonine dehydratase: ilvA (SMCARI_284).
2-(2'-Methylthio)ethylmalic acid <=> 3-(2'-Methylthio)ethylmalic acid (R08620, EC 4.2.1.170). Catalysed by 3-isopropylmalate/(R)-2-methylmalate dehydratase large subunit: leuC.
2-Oxo-5-methylthiopentanoic acid <=> Homomethionine. 2-Oxo-5-methylthiopentanoic acid + L-Amino acid <=> Homomethionine + 2-Oxo acid (R08622, EC 2.6.1.-). Catalysed by branched-chain amino acid aminotransferase: ilvE.
Ammonia <=> L-Glutamine. L-Glutamine + H2O <=> L-Glutamate + Ammonia (R00256, EC 6.3.5.5). Catalysed by carbamoyl-phosphate synthase large subunit: carB; carbamoyl-phosphate synthase small subunit: carA.
N-Acetyl-L-glutamate 5-semialdehyde <=> N-Acetyl-L-glutamate 5-phosphate. N-Acetyl-L-glutamate 5-semialdehyde + Orthophosphate + NADP+ <=> N-Acetyl-L-glutamate 5-phosphate + NADPH + H+ (R03443, EC 1.2.1.38). Catalysed by N-acetyl-gamma-glutamyl-phosphate reductase: argC (SMCARI_130).
2-Polyprenyl-6-methoxy-1,4-benzoquinone <=> 2-Polyprenyl-3-methyl-6-methoxy-1,4-benzoquinone. 2-Polyprenyl-6-methoxy-1,4-benzoquinone + S-Adenosyl-L-methionine <=> 2-Polyprenyl-3-methyl-6-methoxy-1,4-benzoquinone + S-Adenosyl-L-homocysteine (R08774). Catalysed by demethylmenaquinone methyltransferase / 2-methoxy-6-polyprenyl-1,4-benzoquinol methylase: ubiE.
D-Fructose 6-phosphate <=> D-Fructose 1,6-bisphosphate. ATP + D-Fructose 6-phosphate <=> ADP + D-Fructose 1,6-bisphosphate (R00756, EC 2.7.1.11). Catalysed by 6-phosphofructokinase 1: pfkA (SMCARI_278).
D-Fructose 1,6-bisphosphate <=> Glycerone phosphate + D-Glyceraldehyde 3-phosphate (R01068, EC 4.1.2.13). Catalysed by fructose-bisphosphate aldolase, class II: fbaA (SMCARI_230).
D-Glyceraldehyde 3-phosphate <=> 3-Phospho-D-glyceroyl phosphate. D-Glyceraldehyde 3-phosphate + Orthophosphate + NAD+ <=> 3-Phospho-D-glyceroyl phosphate + NADH + H+ (R01061, EC 1.2.1.12). Catalysed by glyceraldehyde 3-phosphate dehydrogenase (phosphorylating): gapA (SMCARI_279).
D-Ribose 5-phosphate <=> 5-Phospho-alpha-D-ribose 1-diphosphate. ATP + D-Ribose 5-phosphate <=> AMP + 5-Phospho-alpha-D-ribose 1-diphosphate (R01049, EC 2.7.6.1). Catalysed by ribose-phosphate pyrophosphokinase: prsA (SMCARI_033).
D-Glyceraldehyde 3-phosphate + Sedoheptulose 7-phosphate <=> D-Erythrose 4-phosphate + D-Fructose 6-phosphate. Sedoheptulose 7-phosphate + D-Glyceraldehyde 3-phosphate <=> D-Erythrose 4-phosphate + D-Fructose 6-phosphate (R08575, EC 2.2.1.2). Catalysed by transaldolase: tal (SMCARI_141).
2-Oxoadipate <=> Glutaryl-CoA. 2-Oxoadipate + CoA + NAD+ <=> Glutaryl-CoA + CO2 + NADH + H+ (R01933, EC 1.2.1.-). Catalysed by dihydrolipoyl dehydrogenase: lpdA; 2-oxoglutarate dehydrogenase E2 component (dihydrolipoamide succinyltransferase): sucB.
Succinate <=> Succinyl-CoA. ATP + Succinate + CoA <=> ADP + Orthophosphate + Succinyl-CoA (R00405, EC 6.2.1.5). Catalysed by succinyl-CoA synthetase alpha subunit: sucD (SMCARI_170); succinyl-CoA synthetase beta subunit: sucC (SMCARI_094).
L-Threonine <=> 2-Oxobutanoate. L-Threonine <=> 2-Oxobutanoate + Ammonia (R00996, EC 4.3.1.19). Catalysed by threonine dehydratase: ilvA.
N-Acetylornithine <=> L-Ornithine. N-Acetylornithine + H2O <=> Acetate + L-Ornithine (R00669, EC 3.5.1.16). Catalysed by acetylornithine deacetylase: argE (SMCARI_136).
L-Leucine <=> 4-Methyl-2-oxopentanoate. L-Leucine + 2-Oxoglutarate <=> 4-Methyl-2-oxopentanoate + L-Glutamate (R01090, EC 2.6.1.42). Catalysed by branched-chain amino acid aminotransferase: ilvE.
N-Acetylornithine <=> N-Acetyl-L-glutamate 5-semialdehyde. N-Acetylornithine + 2-Oxoglutarate <=> N-Acetyl-L-glutamate 5-semialdehyde + L-Glutamate (R02283, EC 2.6.1.11). Catalysed by acetylornithine/N-succinyldiaminopimelate aminotransferase: argD (SMCARI_131).
2-Octaprenyl-6-methoxy-1,4-benzoquinone <=> 2-Octaprenyl-3-methyl-6-methoxy-1,4-benzoquinone. 2-Octaprenyl-6-methoxy-1,4-benzoquinone + S-Adenosyl-L-methionine <=> 2-Octaprenyl-3-methyl-6-methoxy-1,4-benzoquinone + S-Adenosyl-L-homocysteine (R04990). Catalysed by demethylmenaquinone methyltransferase / 2-methoxy-6-polyprenyl-1,4-benzoquinol methylase: ubiE.
Enzyme N6-(dihydrolipoyl)lysine + NAD+ <=> Enzyme N6-(lipoyl)lysine + NADH + H+ (R07618, EC 1.8.1.4). Catalysed by dihydrolipoyl dehydrogenase: lpdA.

## Modules complete in this genome
Threonine biosynthesis, aspartate => homoserine => threonine (M00018)
Leucine biosynthesis, 2-oxoisovalerate => 2-oxoisocaproate (M00432)
